One subsystem of 25571 (SBRG/Pseudomonas_putida_GEMs), a genome-scale metabolic model of an organism or community that the file does not name: 11 reactions and 8 genes.
The model file names no subsystems; reactions are grouped by the subsystem or pathway that their identifiers have in BiGG, VMH, KEGG or MetaCyc, so a group may be only a fragment of its pathway.

1. Tetraacyldisaccharide 4 kinase, EC 2.7.1.130
   ATP + Lipid A Disaccharide dode and decanoyl → ADP + H+ + Lipid IV A pseudomonas 2 3 2 3 Bis beta hydroxydeca dodecayl D glucosaminyl 1 6 beta D glucosamine 1 4 bisphosphate  (cytosol)
   Genes: PP_1900

2. Endotoxin Synthesis lauroyl transferase kdo independent
   Dodecanoyl-ACP (n-C12:0ACP) + Lipid IV A pseudomonas 2 3 2 3 Bis beta hydroxydeca dodecayl D glucosaminyl 1 6 beta D glucosamine 1 4 bisphosphate → Acyl carrier protein + Lipid IV A with laurate  (cytosol)
   Genes: PP_0063

3. Endotoxin Synthesis myristoyl transferase 2 kdo independent
   Dodecanoyl-ACP (n-C12:0ACP) + Lipid IV A with laurate → Acyl carrier protein + Lipid A without kdo  (cytosol)
   Genes: PP_0063

4. 3 deoxy D manno octulosonic acid transferase
   CMP-3-deoxy-D-manno-octulosonate + Lipid IV A pseudomonas 2 3 2 3 Bis beta hydroxydeca dodecayl D glucosaminyl 1 6 beta D glucosamine 1 4 bisphosphate → CMP + H+ + KDO lipid IV A pseudomonas  (cytosol)
   Genes: PP_4928

5. 3 deoxy D manno octulosonic acid transferase
   CMP-3-deoxy-D-manno-octulosonate + KDO lipid IV A pseudomonas → CMP + H+ + KDO 2 lipid IV A pseudomonas  (cytosol)
   Genes: PP_4928

6. Endotoxin Synthesis lauroyl transferase
   Dodecanoyl-ACP (n-C12:0ACP) + KDO 2 lipid IV A pseudomonas → Acyl carrier protein + KDO 2 lipid IV A kt with laurate  (cytosol)
   Genes: PP_0063

7. Endotoxin Synthesis myristoyl transferase
   Dodecanoyl-ACP (n-C12:0ACP) + KDO 2 lipid IV A kt with laurate → Acyl carrier protein + KDO 2 lipid A  (cytosol)
   Genes: PP_0063

8. Kdo 2 hexa acyl lipid A hydroxylase
   2 2-Oxoglutarate + KDO 2 lipid A + 2 O2 → 2 CO2 + KDO 2 lipid A hydroxilated + 2 Succinate  (cytosol)
   Genes: PP_2423 or PP_4570

9. heptosyltransferase I LPS core synthesis
   ADP-L-glycero-D-manno-heptose + KDO 2 lipid A hydroxilated → ADP + H+ + Heptosyl kdo2 lipidA from pseudomonas  (cytosol)
   Genes: PP_0342

10. heptosyltransferase II LPS core synthesis
   ADP-L-glycero-D-manno-heptose + Heptosyl kdo2 lipidA from pseudomonas → ADP + H+ + Heptosyl heptosyl kdo2 lipidA from pseudomonas  (cytosol)
   Genes: PP_0341

11. UDP sugar hydrolase pseudomonas specific
   H2O + UDP 2 3 3 hydroxydode decanoyl glucosamine → 2 H+ + 2 3 3 hydroxydode decanoyl beta D glucosaminyl 1 phosphate + UMP  (cytosol)
   Genes: PP_2902

Genes: PP_0063, PP_0342, PP_0341, PP_2423, PP_4570, PP_4928, PP_1900, PP_2902

Subsystem: Cell Envelope Biosynthesis, Lipid A Biosynthesis